D2R18 (sirno/niche_expansion_data): Transport
Organism: an organism or community that the file does not name
100 reactions and 114 genes.
The model file names no subsystems; reactions are grouped by the subsystem or pathway that their identifiers have in BiGG, VMH, KEGG or MetaCyc, so a group may be only a fragment of its pathway.

- H+ [extracellular space] + 2-Phosphoglycolate [extracellular space] <=> 2-Phosphoglycolate [cytosol] + H+ [cytosol]. 2 Phosphoglycolate transport inout via proton symport, no gene assigned.
- 3'-AMP [extracellular space] + H+ [extracellular space] <=> H+ [cytosol] + 3'-AMP [cytosol]. 3  AMP transport inout via proton symport, no gene assigned.
- 3'-cmp [extracellular space] + H+ [extracellular space] <=> H+ [cytosol] + 3'-cmp [cytosol]. 3  CMP transport in via proton symport, no gene assigned.
- 3'-GMP [extracellular space] + H+ [extracellular space] <=> H+ [cytosol] + 3'-GMP [cytosol]. Guanosine 3  phsophate transport inout via proton symport, no gene assigned.
- 3'-UMP [extracellular space] + H+ [extracellular space] <=> H+ [cytosol] + 3'-UMP [cytosol]. 3  UMP transport in via proton symport, no gene assigned.
- Phosphoenolpyruvate [cytosol] + N-Acetyl-D-glucosamine [extracellular space] => N-Acetyl-D-glucosamine 6-phosphate [cytosol] + Pyruvate [cytosol]. N-Acetyl-D-glucosamine transport via PEP:Pyr PTS, encoded by SEED_fig_6666666_289147_peg_16.
- ATP [cytosol] + H2O [cytosol] + L-Alanine [extracellular space] => ADP [cytosol] + L-Alanine [cytosol] + H+ [cytosol] + Phosphate [cytosol]. L-alanine transport via ABC system, encoded by (SEED_fig_6666666_289147_peg_2298 and SEED_fig_6666666_289147_peg_2692 and SEED_fig_6666666_289147_peg_2694) or (SEED_fig_6666666_289147_peg_2691 and SEED_fig_6666666_289147_peg_2692 and SEED_fig_6666666_289147_peg_2695).
- ATP [cytosol] + H2O [cytosol] + L-Arabinose [extracellular space] => ADP [cytosol] + L-Arabinose [cytosol] + H+ [cytosol] + Phosphate [cytosol]. L-arabinose transport via ABC system (EC 3.6.3.17), encoded by SEED_fig_6666666_289147_peg_3183 or (SEED_fig_6666666_289147_peg_2073 and SEED_fig_6666666_289147_peg_2074).
- L-Arabinose [extracellular space] + H+ [extracellular space] <=> L-Arabinose [cytosol] + H+ [cytosol]. L-arabinose transport via proton symport, no gene assigned.
- L-Asparagine [extracellular space] + H+ [extracellular space] <=> L-Asparagine [cytosol] + H+ [cytosol]. L asparagine reversible transport via proton symport, no gene assigned.
- ATP [cytosol] + H2O [cytosol] + L-Aspartate [extracellular space] => ADP [cytosol] + L-Aspartate [cytosol] + H+ [cytosol] + Phosphate [cytosol]. L-aspartate transport via ABC system (EC 3.6.3.21), encoded by SEED_fig_6666666_289147_peg_359.
- ATP [cytosol] + H2O [cytosol] + Butanesulfonate [extracellular space] => ADP [cytosol] + H+ [cytosol] + Phosphate [cytosol] + Butanesulfonate [cytosol]. Butanesulfonate transport via ABC system, encoded by SEED_fig_6666666_289147_peg_1022 and SEED_fig_6666666_289147_peg_197.
- Cadmium [cytosol] + H+ [extracellular space] + Potassium [extracellular space] => H+ [cytosol] + Potassium [cytosol] + Cadmium [extracellular space]. Cadminum transport out via antiport, no gene assigned.
- ATP [cytosol] + H2O [cytosol] + Choline [extracellular space] => ADP [cytosol] + Choline [cytosol] + H+ [cytosol] + Phosphate [cytosol]. Choline transport via ABC system, encoded by SEED_fig_6666666_289147_peg_305.
- ATP [cytosol] + H2O [cytosol] + Choline sulfate [extracellular space] => ADP [cytosol] + H+ [cytosol] + Phosphate [cytosol] + Choline sulfate [cytosol]. Choline sulfate transport in via ABC system, no gene assigned.
- ATP [cytosol] + Cu2+ [cytosol] + H2O [cytosol] => ADP [cytosol] + H+ [cytosol] + Phosphate [cytosol] + Cu2+ [extracellular space]. Copper export via ATPase (EC 3.6.3.4), encoded by SEED_fig_6666666_289147_peg_2951.
- Dodecanoate (n-C12:0) [periplasm] + H+ [periplasm] => Dodecanoate (n-C12:0) [cytosol] + H+ [cytosol]. Dodecanoate transport via proton symport, no gene assigned.
- H+ [extracellular space] + Dextrin [extracellular space] => H+ [cytosol] + Dextrin [cytosol]. Dextrin transport in via proton symport, no gene assigned.
- ATP [cytosol] + H2O [cytosol] + Cys-Gly [extracellular space] => ADP [cytosol] + Cys-Gly [cytosol] + H+ [cytosol] + Phosphate [cytosol]. Dipeptide transport via ABC system  cgly, encoded by SEED_fig_6666666_289147_peg_318 and SEED_fig_6666666_289147_peg_322.
- 1-deoxy-D-xylulose [extracellular space] <=> 1-deoxy-D-xylulose [periplasm]. 1-deoxy-d-xyluose transport, no gene assigned.
- ATP [cytosol] + H2O [cytosol] + Ethanesulfonate [extracellular space] => ADP [cytosol] + H+ [cytosol] + Phosphate [cytosol] + Ethanesulfonate [cytosol]. Ethanesulfonate transport via ABC system, encoded by SEED_fig_6666666_289147_peg_1022 and SEED_fig_6666666_289147_peg_197.
- ATP [cytosol] + H2O [cytosol] + Fe2+ [extracellular space] => ADP [cytosol] + Fe2+ [cytosol] + H+ [cytosol] + Phosphate [cytosol]. Iron (II) transport via ABC system, encoded by SEED_fig_6666666_289147_peg_2578 or SEED_fig_6666666_289147_peg_789.
- ATP [cytosol] + H2O [cytosol] + Fe3+ [extracellular space] => ADP [cytosol] + Fe3+ [cytosol] + H+ [cytosol] + Phosphate [cytosol]. Iron (III) transport via ABC system (EC 3.6.3.30), encoded by SEED_fig_6666666_289147_peg_2131 or SEED_fig_6666666_289147_peg_2133 or SEED_fig_6666666_289147_peg_789 or (SEED_fig_6666666_289147_peg_2131 and SEED_fig_6666666_289147_peg_2132) or (SEED_fig_6666666_289147_peg_2131 and SEED_fig_6666666_289147_peg_2133).
- Phosphoenolpyruvate [cytosol] + D-Fructose [extracellular space] => D-Fructose 1-phosphate [cytosol] + Pyruvate [cytosol]. D-fructose transport via PEP:Pyr PTS, encoded by SEED_fig_6666666_289147_peg_16 or SEED_fig_6666666_289147_peg_747 or (SEED_fig_6666666_289147_peg_16 and SEED_fig_6666666_289147_peg_747).
- ATP [cytosol] + H2O [cytosol] + D-Galactose [extracellular space] => ADP [cytosol] + D-Galactose [cytosol] + H+ [cytosol] + Phosphate [cytosol]. D-galactose transport via ABC system (EC 3.6.3.17), encoded by SEED_fig_6666666_289147_peg_2837 or (SEED_fig_6666666_289147_peg_110 and SEED_fig_6666666_289147_peg_2837).
- D-Galactonate [extracellular space] + H+ [extracellular space] <=> D-Galactonate [cytosol] + H+ [cytosol]. D-galactonate transport via proton symport, reversible, no gene assigned.
- H+ [extracellular space] + D Galactarate [extracellular space] => H+ [cytosol] + D Galactarate [cytosol]. Galactarate transport in via proton symport, no gene assigned.
- ATP [cytosol] + H2O [cytosol] + Galactomannan(n=4 repeat units mannose, alpha-1,4 man) [extracellular space] => ADP [cytosol] + H+ [cytosol] + Phosphate [cytosol] + Galactomannan(n=4 repeat units mannose, alpha-1,4 man) [cytosol]. Galactomannan transport via ABC system, encoded by SEED_fig_6666666_289147_peg_318 and SEED_fig_6666666_289147_peg_319 and SEED_fig_6666666_289147_peg_321 and SEED_fig_6666666_289147_peg_770.
- ATP [cytosol] + H2O [cytosol] + Galactomannan(n=6 repeat units mannose, alpha-1,4 man) [extracellular space] => ADP [cytosol] + H+ [cytosol] + Phosphate [cytosol] + Galactomannan(n=6 repeat units mannose, alpha-1,4 man) [cytosol]. Galactomannan transport via ABC system, encoded by SEED_fig_6666666_289147_peg_318 and SEED_fig_6666666_289147_peg_319 and SEED_fig_6666666_289147_peg_321 and SEED_fig_6666666_289147_peg_770.
- Phosphoenolpyruvate [cytosol] + D-Glucosamine [extracellular space] => D-Glucosamine 6-phosphate [cytosol] + Pyruvate [cytosol]. D-glucosamine transport via PEP:Pyr PTS, encoded by SEED_fig_6666666_289147_peg_16.
- ATP [cytosol] + H2O [cytosol] + D-Glucose [extracellular space] => ADP [cytosol] + D-Glucose [cytosol] + H+ [cytosol] + Phosphate [cytosol]. D-glucose transport via ABC system (EC 3.6.3.17), encoded by SEED_fig_6666666_289147_peg_175 and SEED_fig_6666666_289147_peg_176 and SEED_fig_6666666_289147_peg_2089.
- ATP [cytosol] + H2O [cytosol] + Glucomannan (n=4 repeat units, glc beta-1,4 man) [extracellular space] => ADP [cytosol] + H+ [cytosol] + Phosphate [cytosol] + Glucomannan (n=4 repeat units, glc beta-1,4 man) [cytosol]. Glucomannan transport via ABC system, encoded by SEED_fig_6666666_289147_peg_318 and SEED_fig_6666666_289147_peg_319 and SEED_fig_6666666_289147_peg_321 and SEED_fig_6666666_289147_peg_770.
- ATP [cytosol] + H2O [cytosol] + Glucomannan (n=6 repeat units, glc beta-1,4 man) [extracellular space] => ADP [cytosol] + H+ [cytosol] + Phosphate [cytosol] + Glucomannan (n=6 repeat units, glc beta-1,4 man) [cytosol]. Glucomannan transport via ABC system, encoded by SEED_fig_6666666_289147_peg_318 and SEED_fig_6666666_289147_peg_319 and SEED_fig_6666666_289147_peg_321 and SEED_fig_6666666_289147_peg_770.
- Phosphoenolpyruvate [cytosol] + D-Glucose [extracellular space] => D-Glucose 6-phosphate [cytosol] + Pyruvate [cytosol]. D-glucose transport via PEP:Pyr PTS, encoded by SEED_fig_6666666_289147_peg_16.
- ATP [cytosol] + H2O [cytosol] + L-Glutamine [extracellular space] => ADP [cytosol] + L-Glutamine [cytosol] + H+ [cytosol] + Phosphate [cytosol]. L-glutamine transport via ABC system (EC 3.6.3.21), encoded by SEED_fig_6666666_289147_peg_1570 or SEED_fig_6666666_289147_peg_359 or (SEED_fig_6666666_289147_peg_1572 and SEED_fig_6666666_289147_peg_1582) or (SEED_fig_6666666_289147_peg_1582 and SEED_fig_6666666_289147_peg_3159).
- ATP [cytosol] + H2O [cytosol] + L-Glutamate [extracellular space] => ADP [cytosol] + L-Glutamate [cytosol] + H+ [cytosol] + Phosphate [cytosol]. L-glutamate transport via ABC system (EC 3.6.3.21), encoded by SEED_fig_6666666_289147_peg_359 or (SEED_fig_6666666_289147_peg_1581 and SEED_fig_6666666_289147_peg_1582).
- ATP [cytosol] + H2O [cytosol] + Glycine [periplasm] => ADP [cytosol] + Glycine [cytosol] + H+ [cytosol] + Phosphate [cytosol]. Glycine transport via ABC system, encoded by (SEED_fig_6666666_289147_peg_247 and SEED_fig_6666666_289147_peg_248 and SEED_fig_6666666_289147_peg_249 and SEED_fig_6666666_289147_peg_250) or (SEED_fig_6666666_289147_peg_2295 and SEED_fig_6666666_289147_peg_2296 and SEED_fig_6666666_289147_peg_2298 and SEED_fig_6666666_289147_peg_2300 and SEED_fig_6666666_289147_peg_2301).
- ATP [cytosol] + H2O [cytosol] + Glycine betaine [extracellular space] => ADP [cytosol] + Glycine betaine [cytosol] + H+ [cytosol] + Phosphate [cytosol]. Glycine betaine transport via ABC system, encoded by SEED_fig_6666666_289147_peg_305 or SEED_fig_6666666_289147_peg_3290 or (SEED_fig_6666666_289147_peg_3289 and SEED_fig_6666666_289147_peg_3290).
- Glycine betaine [extracellular space] + H+ [extracellular space] <=> Glycine betaine [cytosol] + H+ [cytosol]. Glycine betaine transport via proton symport, reversible, encoded by SEED_fig_6666666_289147_peg_3034.
- ATP [cytosol] + H2O [cytosol] + Glycerol 3-phosphate [extracellular space] => ADP [cytosol] + Glycerol 3-phosphate [cytosol] + H+ [cytosol] + Phosphate [cytosol]. Sn-Glycerol 3-phosphate transport via ABC system (EC 3.6.3.20), encoded by (SEED_fig_6666666_289147_peg_175 and SEED_fig_6666666_289147_peg_2089) or (SEED_fig_6666666_289147_peg_2184 and SEED_fig_6666666_289147_peg_2186) or (SEED_fig_6666666_289147_peg_2074 and SEED_fig_6666666_289147_peg_2089 and SEED_fig_6666666_289147_peg_2186) or (SEED_fig_6666666_289147_peg_2931 and SEED_fig_6666666_289147_peg_2932 and SEED_fig_6666666_289147_peg_2933 and SEED_fig_6666666_289147_peg_2934).
- H+ [periplasm] + Hexadecanoate (n-C16:0) [periplasm] => H+ [cytosol] + Hexadecanoate (n-C16:0) [cytosol]. Hexadecanoate transport via proton symport, no gene assigned.
- ATP [cytosol] + H2O [cytosol] + Hexanesulfonate [extracellular space] => ADP [cytosol] + H+ [cytosol] + Phosphate [cytosol] + Hexanesulfonate [cytosol]. Hexanesulfonate transport via ABC system, encoded by SEED_fig_6666666_289147_peg_1022 and SEED_fig_6666666_289147_peg_197.
- ATP [cytosol] + H2O [cytosol] + L-Histidine [extracellular space] => ADP [cytosol] + H+ [cytosol] + L-Histidine [cytosol] + Phosphate [cytosol]. L-histidine transport via ABC system (EC 3.6.3.21), encoded by SEED_fig_6666666_289147_peg_1216 and SEED_fig_6666666_289147_peg_3266 and SEED_fig_6666666_289147_peg_3267 and SEED_fig_6666666_289147_peg_3268.
- H+ [extracellular space] + L-Histidine [extracellular space] <=> H+ [cytosol] + L-Histidine [cytosol]. L histidine reversible transport via proton symport, encoded by SEED_fig_6666666_289147_peg_977.
- ATP [cytosol] + H2O [cytosol] + L-Isoleucine [extracellular space] => ADP [cytosol] + H+ [cytosol] + L-Isoleucine [cytosol] + Phosphate [cytosol]. L-isoleucine transport via ABC system, encoded by (SEED_fig_6666666_289147_peg_2298 and SEED_fig_6666666_289147_peg_2692 and SEED_fig_6666666_289147_peg_2694) or (SEED_fig_6666666_289147_peg_2691 and SEED_fig_6666666_289147_peg_2692 and SEED_fig_6666666_289147_peg_2695).
- ATP [cytosol] + H2O [cytosol] + Myo-Inositol [extracellular space] => ADP [cytosol] + H+ [cytosol] + Myo-Inositol [cytosol] + Phosphate [cytosol]. Inositol transport in via ABC transport, encoded by SEED_fig_6666666_289147_peg_122.
- ATP [cytosol] + H2O [cytosol] + Isethionate [extracellular space] => ADP [cytosol] + H+ [cytosol] + Phosphate [cytosol] + Isethionate [cytosol]. Isethionate transport via ABC system, encoded by SEED_fig_6666666_289147_peg_1022 and SEED_fig_6666666_289147_peg_197.
- Phosphoenolpyruvate [cytosol] + Lactose [extracellular space] => Pyruvate [cytosol] + Lactose-6-phosphate [cytosol]. Lactose transport via PEP:Pyr PTS, no gene assigned.
- ATP [cytosol] + H2O [cytosol] + Lactose [extracellular space] => ADP [cytosol] + H+ [cytosol] + Lactose [cytosol] + Phosphate [cytosol]. Lactose transport via ABC system (import), encoded by SEED_fig_6666666_289147_peg_2074 or (SEED_fig_6666666_289147_peg_2185 and SEED_fig_6666666_289147_peg_2798).
- ATP [cytosol] + H2O [cytosol] + L-Cysteate [extracellular space] => ADP [cytosol] + H+ [cytosol] + Phosphate [cytosol] + L-Cysteate [cytosol]. Cysteate transport via ABC system, encoded by SEED_fig_6666666_289147_peg_1022 and SEED_fig_6666666_289147_peg_197.
- ATP [cytosol] + H2O [cytosol] + L-Leucine [extracellular space] => ADP [cytosol] + H+ [cytosol] + L-Leucine [cytosol] + Phosphate [cytosol]. L-leucine transport via ABC system, encoded by (SEED_fig_6666666_289147_peg_2298 and SEED_fig_6666666_289147_peg_2692 and SEED_fig_6666666_289147_peg_2694) or (SEED_fig_6666666_289147_peg_2691 and SEED_fig_6666666_289147_peg_2692 and SEED_fig_6666666_289147_peg_2695).
- L-Lysine [cytosol] + H+ [extracellular space] => H+ [cytosol] + L-Lysine [extracellular space]. L lysine transport out via proton antiport reversible, encoded by SEED_fig_6666666_289147_peg_1424.
- ATP [cytosol] + H2O [cytosol] + Maltose [extracellular space] => ADP [cytosol] + H+ [cytosol] + Maltose [cytosol] + Phosphate [cytosol]. Maltose transport via ABC system (EC 3.6.3.19), encoded by SEED_fig_6666666_289147_peg_175 or SEED_fig_6666666_289147_peg_2183 or SEED_fig_6666666_289147_peg_2798 or (SEED_fig_6666666_289147_peg_175 and SEED_fig_6666666_289147_peg_2089) or (SEED_fig_6666666_289147_peg_175 and SEED_fig_6666666_289147_peg_176 and SEED_fig_6666666_289147_peg_2089).
- ATP [cytosol] + H2O [cytosol] + Maltoheptaose [extracellular space] => ADP [cytosol] + H+ [cytosol] + Maltoheptaose [cytosol] + Phosphate [cytosol]. MALTHPabc, encoded by SEED_fig_6666666_289147_peg_175 and SEED_fig_6666666_289147_peg_176 and SEED_fig_6666666_289147_peg_2089.
- ATP [cytosol] + H2O [cytosol] + Maltohexaose [extracellular space] => ADP [cytosol] + H+ [cytosol] + Maltohexaose [cytosol] + Phosphate [cytosol]. Maltohexaose transport via ABC system, encoded by SEED_fig_6666666_289147_peg_2183.
- ATP [cytosol] + H2O [cytosol] + Maltotriose [extracellular space] => ADP [cytosol] + H+ [cytosol] + Maltotriose [cytosol] + Phosphate [cytosol]. Maltotriose transport via ABC system (EC 3.6.3), encoded by SEED_fig_6666666_289147_peg_2183.
- H+ [extracellular space] + D-Mannose 1-phosphate [extracellular space] <=> H+ [cytosol] + D-Mannose 1-phosphate [cytosol]. MAN1P transport inout via proton symport, no gene assigned.
- ATP [cytosol] + H2O [cytosol] + Mannobiose (beta-1,4) [extracellular space] => ADP [cytosol] + H+ [cytosol] + Phosphate [cytosol] + Mannobiose (beta-1,4) [cytosol]. Mannobiose transport via ABC transporter, encoded by SEED_fig_6666666_289147_peg_2235.
- Phosphoenolpyruvate [cytosol] + D-Mannose [extracellular space] => D-Mannose 6-phosphate [cytosol] + Pyruvate [cytosol]. D-mannose transport via PEP:Pyr PTS, encoded by SEED_fig_6666666_289147_peg_16.
- ATP [cytosol] + H2O [cytosol] + Mannotetraose [extracellular space] => ADP [cytosol] + H+ [cytosol] + Phosphate [cytosol] + Mannotetraose [cytosol]. Mannotetraose transport via ABC transporter, no gene assigned.
- ATP [cytosol] + H2O [cytosol] + L-Methionine [extracellular space] => ADP [cytosol] + H+ [cytosol] + L-Methionine [cytosol] + Phosphate [cytosol]. L-methionine transport via ABC system, encoded by SEED_fig_6666666_289147_peg_3230 or (SEED_fig_6666666_289147_peg_1572 and SEED_fig_6666666_289147_peg_359).
- ATP [cytosol] + H2O [cytosol] + L Methionine S oxide [extracellular space] => ADP [cytosol] + H+ [cytosol] + Phosphate [cytosol] + L Methionine S oxide [cytosol]. L methionine S oxide transport via ABC system, encoded by SEED_fig_6666666_289147_peg_3230 or (SEED_fig_6666666_289147_peg_1572 and SEED_fig_6666666_289147_peg_359).
- Magnesium [extracellular space] => Magnesium [cytosol]. Magnesium transport in/out via permease (no H+), encoded by SEED_fig_6666666_289147_peg_1794 or SEED_fig_6666666_289147_peg_3517.
- ATP [cytosol] + H2O [cytosol] + Mn2+ [extracellular space] => ADP [cytosol] + H+ [cytosol] + Mn2+ [cytosol] + Phosphate [cytosol]. Manganese transport via ABC system (EC 3.6.3.35), encoded by SEED_fig_6666666_289147_peg_948.
- ATP [cytosol] + H2O [cytosol] + Methanesulfonate [extracellular space] => ADP [cytosol] + H+ [cytosol] + Methanesulfonate [cytosol] + Phosphate [cytosol]. Methanesulfonate transport via ABC system, encoded by SEED_fig_6666666_289147_peg_1022 and SEED_fig_6666666_289147_peg_197.
- Sodium [cytosol] + 2 H+ [extracellular space] => 2 H+ [cytosol] + Sodium [extracellular space]. Sodium proton antiporter (H:NA is 2), encoded by SEED_fig_6666666_289147_peg_1820.
- H+ [periplasm] + Ammonium [periplasm] => H+ [cytosol] + Ammonium [cytosol]. Ammonia ireversible transport (periplasm), encoded by SEED_fig_6666666_289147_peg_2054 or SEED_fig_6666666_289147_peg_3635.
- ATP [cytosol] + H2O [cytosol] + Nickel [extracellular space] => ADP [cytosol] + H+ [cytosol] + Nickel [cytosol] + Phosphate [cytosol]. Nickel transport via ABC system (EC 3.6.3.24), encoded by SEED_fig_6666666_289147_peg_320 or SEED_fig_6666666_289147_peg_3696.
- H+ [periplasm] + Undecaprenyl diphosphate galactose-rhamnose-mannose-abequose-acetyl [cytosol] => H+ [cytosol] + Undecaprenyl diphosphate galactose-rhamnose-mannose-abequose-acetyl [periplasm]. O-antigen unit (O5) translocase, no gene assigned.
- Undecaprenyl diphosphate galactose-rhamnose-mannose-abequose-acetyl [periplasm] => Undecaprenyl diphosphate galactose-rhamnose-mannose-abequose-acetyl [extracellular space]. O-antigen unit (O5) translocase, no gene assigned.
- H+ [periplasm] + Octadecanoate (n-C18:0) [periplasm] => H+ [cytosol] + Octadecanoate (n-C18:0) [cytosol]. Octadecanoate transport via proton symport, no gene assigned.
- H+ [periplasm] + Octadecenoate (n-C18:1) [periplasm] => H+ [cytosol] + Octadecenoate (n-C18:1) [cytosol]. Octadecenoate transport via proton symport, no gene assigned.
- ATP [cytosol] + H2O [cytosol] + Phosphate [extracellular space] => ADP [cytosol] + H+ [cytosol] + 2 Phosphate [cytosol]. Phosphate transport via ABC system (EC 3.6.3.27), encoded by SEED_fig_6666666_289147_peg_2281 or SEED_fig_6666666_289147_peg_359 or (SEED_fig_6666666_289147_peg_2281 and SEED_fig_6666666_289147_peg_3315) or (SEED_fig_6666666_289147_peg_2281 and SEED_fig_6666666_289147_peg_2282 and SEED_fig_6666666_289147_peg_2283).
- ATP [cytosol] + H2O [cytosol] + L-Proline [extracellular space] => ADP [cytosol] + H+ [cytosol] + Phosphate [cytosol] + L-Proline [cytosol]. L-proline transport via ABC system, encoded by SEED_fig_6666666_289147_peg_305 or (SEED_fig_6666666_289147_peg_3289 and SEED_fig_6666666_289147_peg_3290).
- ATP [cytosol] + H2O [cytosol] + Putrescine [extracellular space] => ADP [cytosol] + H+ [cytosol] + Phosphate [cytosol] + Putrescine [cytosol]. Putrescine transport via ABC system (EC 3.6.3.31), encoded by (SEED_fig_6666666_289147_peg_220 and SEED_fig_6666666_289147_peg_2522) or (SEED_fig_6666666_289147_peg_223 and SEED_fig_6666666_289147_peg_2522) or (SEED_fig_6666666_289147_peg_2522 and SEED_fig_6666666_289147_peg_2523 and SEED_fig_6666666_289147_peg_2524 and SEED_fig_6666666_289147_peg_2525) or (SEED_fig_6666666_289147_peg_2522 and SEED_fig_6666666_289147_peg_2523 and SEED_fig_6666666_289147_peg_2524 and SEED_fig_6666666_289147_peg_3277) or (SEED_fig_6666666_289147_peg_2784 and SEED_fig_6666666_289147_peg_2785 and SEED_fig_6666666_289147_peg_2786 and SEED_fig_6666666_289147_peg_2787).
- Putrescine [cytosol] + Agmatine [periplasm] <=> Agmatine [cytosol] + Putrescine [periplasm]. Agmatine/putrescine antiporter (periplasm), encoded by SEED_fig_6666666_289147_peg_370.
- H+ [extracellular space] + Raffinose [extracellular space] => H+ [cytosol] + Raffinose [cytosol]. Raffinose transport in via proton symport, no gene assigned.
- ATP [cytosol] + H2O [cytosol] + L-Serine [periplasm] => ADP [cytosol] + H+ [cytosol] + Phosphate [cytosol] + L-Serine [cytosol]. L-serine transport via ABC system (periplasm), encoded by SEED_fig_6666666_289147_peg_2295 and SEED_fig_6666666_289147_peg_2296 and SEED_fig_6666666_289147_peg_2298 and SEED_fig_6666666_289147_peg_2300 and SEED_fig_6666666_289147_peg_2301.
- H+ [extracellular space] + Sulfate [extracellular space] => H+ [cytosol] + Sulfate [cytosol]. Sulfate transport in via proton symport, encoded by SEED_fig_6666666_289147_peg_21 or SEED_fig_6666666_289147_peg_237.
- ATP [cytosol] + H2O [cytosol] + Spermidine [extracellular space] => ADP [cytosol] + H+ [cytosol] + Phosphate [cytosol] + Spermidine [cytosol]. Spermidine transport via ABC system (EC 3.6.3.31), encoded by SEED_fig_6666666_289147_peg_2522 or (SEED_fig_6666666_289147_peg_220 and SEED_fig_6666666_289147_peg_2522) or (SEED_fig_6666666_289147_peg_223 and SEED_fig_6666666_289147_peg_2522) or (SEED_fig_6666666_289147_peg_2522 and SEED_fig_6666666_289147_peg_2523 and SEED_fig_6666666_289147_peg_2524 and SEED_fig_6666666_289147_peg_2525) or (SEED_fig_6666666_289147_peg_2522 and SEED_fig_6666666_289147_peg_2523 and SEED_fig_6666666_289147_peg_2524 and SEED_fig_6666666_289147_peg_3277).
- Sulfur [extracellular space] <=> Sulfur [cytosol]. Sulfur diffusion, spontaneous (no gene).
- ATP [cytosol] + H2O [cytosol] + Sucrose [periplasm] => ADP [cytosol] + H+ [cytosol] + Phosphate [cytosol] + Sucrose [cytosol]. Sucrose ABC transporter (periplasm), encoded by SEED_fig_6666666_289147_peg_2089 and SEED_fig_6666666_289147_peg_475 and SEED_fig_6666666_289147_peg_476 and SEED_fig_6666666_289147_peg_477.
- ATP [cytosol] + H2O [cytosol] + Sulfoacetate [extracellular space] => ADP [cytosol] + H+ [cytosol] + Phosphate [cytosol] + Sulfoacetate [cytosol]. Sulfoacetate transport via ABC system, encoded by SEED_fig_6666666_289147_peg_1022 and SEED_fig_6666666_289147_peg_197.
- ATP [cytosol] + H2O [cytosol] + Sulfate [extracellular space] => ADP [cytosol] + H+ [cytosol] + Phosphate [cytosol] + Sulfate [cytosol]. Sulfate transport via ABC system (EC 3.6.3.25), encoded by SEED_fig_6666666_289147_peg_1010 or SEED_fig_6666666_289147_peg_222.
- ATP [cytosol] + H2O [cytosol] + Taurine [extracellular space] => ADP [cytosol] + H+ [cytosol] + Phosphate [cytosol] + Taurine [cytosol]. Taurine transport via ABC system (EC 3.6.3.36), encoded by (SEED_fig_6666666_289147_peg_1022 and SEED_fig_6666666_289147_peg_197) or (SEED_fig_6666666_289147_peg_2953 and SEED_fig_6666666_289147_peg_2954 and SEED_fig_6666666_289147_peg_2955).
- ATP [cytosol] + H2O [cytosol] + Thiamin [extracellular space] => ADP [cytosol] + H+ [cytosol] + Phosphate [cytosol] + Thiamin [cytosol]. Thiamine transport via ABC system, encoded by SEED_fig_6666666_289147_peg_853 and SEED_fig_6666666_289147_peg_854 and SEED_fig_6666666_289147_peg_855.
- ATP [cytosol] + H2O [cytosol] + Trehalose [extracellular space] => ADP [cytosol] + H+ [cytosol] + Phosphate [cytosol] + Trehalose [cytosol]. Trehalose  transport via ABC system, encoded by SEED_fig_6666666_289147_peg_175 and SEED_fig_6666666_289147_peg_176 and SEED_fig_6666666_289147_peg_2089.
- Phosphoenolpyruvate [cytosol] + Trehalose [extracellular space] => Pyruvate [cytosol] + Alpha,alpha'-Trehalose 6-phosphate [cytosol]. Trehalose transport via PEP:Pyr PTS (EC 2.7.1.69), encoded by SEED_fig_6666666_289147_peg_16.
- ATP [cytosol] + H2O [cytosol] + Thiosulfate [extracellular space] => ADP [cytosol] + H+ [cytosol] + Phosphate [cytosol] + Thiosulfate [cytosol]. Thiosulfate transport via ABC system (EC 3.6.3.25), encoded by SEED_fig_6666666_289147_peg_1010 or SEED_fig_6666666_289147_peg_222.
- H+ [periplasm] + Tetradecanoate (n-C14:0) [periplasm] => H+ [cytosol] + Tetradecanoate (n-C14:0) [cytosol]. Tetradecanoate transport via proton symport, no gene assigned.
- ATP [cytosol] + H2O [cytosol] + L-Valine [extracellular space] => ADP [cytosol] + H+ [cytosol] + Phosphate [cytosol] + L-Valine [cytosol]. L-valine transport via ABC system, encoded by (SEED_fig_6666666_289147_peg_2298 and SEED_fig_6666666_289147_peg_2692 and SEED_fig_6666666_289147_peg_2694) or (SEED_fig_6666666_289147_peg_2691 and SEED_fig_6666666_289147_peg_2692 and SEED_fig_6666666_289147_peg_2695).
- H+ [extracellular space] + Xanthine [extracellular space] => H+ [cytosol] + Xanthine [cytosol]. Xanthine transport in via proton symport, encoded by SEED_fig_6666666_289147_peg_3346.
- ATP [cytosol] + H2O [cytosol] + D-Xylose [extracellular space] => ADP [cytosol] + H+ [cytosol] + Phosphate [cytosol] + D-Xylose [cytosol]. D-xylose transport via ABC system, encoded by SEED_fig_6666666_289147_peg_225 or SEED_fig_6666666_289147_peg_2990 or (SEED_fig_6666666_289147_peg_108 and SEED_fig_6666666_289147_peg_110 and SEED_fig_6666666_289147_peg_2838) or (SEED_fig_6666666_289147_peg_175 and SEED_fig_6666666_289147_peg_176 and SEED_fig_6666666_289147_peg_2089) or (SEED_fig_6666666_289147_peg_2988 and SEED_fig_6666666_289147_peg_318 and SEED_fig_6666666_289147_peg_319).
- ATP [cytosol] + H2O [cytosol] + Zinc [extracellular space] => ADP [cytosol] + H+ [cytosol] + Phosphate [cytosol] + Zinc [cytosol]. Zinc transport via ABC system (EC 3.6.3.5), encoded by SEED_fig_6666666_289147_peg_948.
- ATP [cytosol] + H2O [cytosol] + R Acetoin [extracellular space] => ADP [cytosol] + H+ [cytosol] + Phosphate [cytosol] + R Acetoin [cytosol]. Acetoin transport via ABC system, encoded by SEED_fig_6666666_289147_peg_1834 and SEED_fig_6666666_289147_peg_3230.
- ATP [cytosol] + H2O [cytosol] + R Acetoin [cytosol] => ADP [cytosol] + H+ [cytosol] + Phosphate [cytosol] + R Acetoin [extracellular space]. Acetoin efflux  via ABC system, encoded by SEED_fig_6666666_289147_peg_1834 and SEED_fig_6666666_289147_peg_3230.
- ATP [cytosol] + H2O [cytosol] + Co2+ [extracellular space] => ADP [cytosol] + Co2+ [cytosol] + H+ [cytosol] + Phosphate [cytosol]. Cobalt transport via ABC system, encoded by SEED_fig_6666666_289147_peg_1459.
- Co2+ [cytosol] <=> Co2+ [extracellular space]. Cobalt (Co+2) transport via diffusion (extracellular to cytoplasm), encoded by SEED_fig_6666666_289147_peg_3517.
- ATP [cytosol] + H2O [cytosol] + D-Ribose [extracellular space] => ADP [cytosol] + H+ [cytosol] + Phosphate [cytosol] + D-Ribose [cytosol]. D-ribose transport via ABC system (EC 3.6.3.17), encoded by SEED_fig_6666666_289147_peg_2107 or (SEED_fig_6666666_289147_peg_109 and SEED_fig_6666666_289147_peg_3311) or (SEED_fig_6666666_289147_peg_110 and SEED_fig_6666666_289147_peg_2838) or (SEED_fig_6666666_289147_peg_110 and SEED_fig_6666666_289147_peg_226 and SEED_fig_6666666_289147_peg_227) or (SEED_fig_6666666_289147_peg_110 and SEED_fig_6666666_289147_peg_226 and SEED_fig_6666666_289147_peg_2837) or (SEED_fig_6666666_289147_peg_175 and SEED_fig_6666666_289147_peg_176 and SEED_fig_6666666_289147_peg_2089).
- ATP [cytosol] + H2O [cytosol] + D-Ribose [cytosol] => ADP [cytosol] + H+ [cytosol] + Phosphate [cytosol] + D-Ribose [extracellular space]. D ribose transport out via ABC system, encoded by SEED_fig_6666666_289147_peg_110 and SEED_fig_6666666_289147_peg_226 and SEED_fig_6666666_289147_peg_2837.